# Viral life cycle - HIV-1 - Corynebacterium pseudotuberculosis 3/99-5
KEGG pathway cpl03250
Organism: Corynebacterium pseudotuberculosis 3/99-5 (Prokaryotes > Bacteria > Actinomycetota > Corynebacterium)
Genes are placed on KEGG's reference pathway by orthology. The organism may not use every step.
Class: Genetic Information Processing > Information processing in viruses

Genes:
ppiA (Cp3995_0018): Peptidyl-prolyl cis-trans isomerase A [K03767; EC 5.2.1.8]
